A KEGG organism pathway
Organism: Candidatus Tremblaya princeps PCVAL (Prokaryotes > Bacteria > Betaproteobacteria > Tremblayella)
Projected from a reference pathway through KEGG orthologs, so not all of it need apply to this organism.
Only part of this genome's gene assignments is listed here.

## Reactions
  L-Cysteine => [Enzyme]-S-sulfanylcysteine. [Enzyme]-cysteine + L-Cysteine <=> [Enzyme]-S-sulfanylcysteine + L-Alanine (R07460, EC 2.8.1.7). Catalysed by cysteine desulfurase: iscS (TCP_069).

Name of this pathway: Biosynthesis of cofactors - Candidatus Tremblaya princeps PCVAL
KEGG pathway tpq01240
Class: Pathway map
